One subsystem of 1285.5 (emmamglass/ProbioticsAndWomensHealth), a genome-scale metabolic model of Staphylococcus intermedius: 68 reactions and 55 genes.
The model file names no subsystems; reactions are grouped by the subsystem or pathway that their identifiers have in BiGG, VMH, KEGG or MetaCyc, so a group may be only a fragment of its pathway.
Gene identifiers with a prefix, such as bsm:BSM4216_1279, appear to be sequence matches in KEGG and can belong to other species.

- CMP + H2O -> Cytidine + Phosphate in the cytosol. Cytidine-5'-Monophosphate Phosphohydrolase (EC 3.1.3.5, 3.1.3.91), encoded by bsm:BSM4216_1279 or sdp:NCTC12225_02140 or cpip:CJF12_05395 or tco:Theco_1499 or bana:BARAN1_0251 or slz:B5P37_04080 or vpn:A21D_00711 or bthv:CQJ30_17140 or vcp:H9L18_06575.
- H2O + H+ + Cytidine <-> NH3 + Uridine in the cytosol. Cytidine Deaminase (EC 3.5.4.5), encoded by sdp:NCTC12225_01438.
- ITP + Uridine <-> IDP + H+ + UMP in the cytosol. ITP:uridine 5'-phosphotransferase (EC 2.7.1.48), encoded by ssd:SPSINT_1375.
- ITP + Cytidine <-> CMP + H+ + IDP in the cytosol. ITP:cytidine 5'-phosphotransferase (EC 2.7.1.48), encoded by ssd:SPSINT_1375.
- UMP + H2O -> Uridine + Phosphate in the cytosol. Rxnqt-4150 (EC 3.1.3.5), encoded by bsm:BSM4216_1279 or sdp:NCTC12225_02140 or cpip:CJF12_05395 or tco:Theco_1499 or bana:BARAN1_0251 or slz:B5P37_04080 or vpn:A21D_00711 or bthv:CQJ30_17140 or vcp:H9L18_06575.
- Uridine + dUTP <-> H+ + UMP + dUDP in the cytosol. dUTP:uridine 5'-phosphotransferase (EC 2.7.1.48), encoded by ssd:SPSINT_1375.
- ATP + H+ + UMP <-> ADP + UDP in the cytosol. Ump Kinase (EC 2.7.4.14, 2.7.4.22, 2.7.4.4), encoded by ssd:SPSINT_1178 or sdp:NCTC12225_01758.
- dGTP + Uridine <-> H+ + UMP + dGDP in the cytosol. dGTP:uridine 5'-phosphotransferase (EC 2.7.1.48), encoded by ssd:SPSINT_1375.
- GTP + Uridine <-> GDP + H+ + UMP in the cytosol. GTP:uridine 5'-phosphotransferase (EC 2.7.1.48), encoded by ssd:SPSINT_1375.
- UTP + Uridine <-> UDP + H+ + UMP in the cytosol. UTP:uridine 5'-phosphotransferase (EC 2.7.1.48), encoded by ssd:SPSINT_1375.
- Uridine + dCTP <-> H+ + UMP + dCDP in the cytosol. dCTP:uridine 5'-phosphotransferase (EC 2.7.1.48), encoded by ssd:SPSINT_1375.
- Uridine + TTP <-> H+ + UMP + dTDP in the cytosol. dTTP:uridine 5'-phosphotransferase (EC 2.7.1.48), encoded by ssd:SPSINT_1375.
- ATP + Uridine <-> ADP + H+ + UMP in the cytosol. ATP:uridine 5'-phosphotransferase (EC 2.7.1.48), encoded by ssd:SPSINT_1375.
- dATP + Uridine <-> H+ + UMP + dADP in the cytosol. dATP:uridine 5'-phosphotransferase (EC 2.7.1.48), encoded by ssd:SPSINT_1375.
- dATP + Cytidine <-> CMP + H+ + dADP in the cytosol. dATP:cytidine 5'-phosphotransferase (EC 2.7.1.48), encoded by ssd:SPSINT_1375.
- TTP + Cytidine <-> dTDP + CMP + H+ in the cytosol. dTTP:cytidine 5'-phosphotransferase (EC 2.7.1.48), encoded by ssd:SPSINT_1375.
- ATP + dTDP <-> ADP + TTP in the cytosol. Dtdp Phosphotransferase (EC 2.7.4.6), encoded by sdp:NCTC12225_01538.
- ATP + H+ + dTMP <-> ADP + dTDP in the cytosol. Thymidylate Kinase (EC 2.7.4.12, 2.7.4.13, 2.7.4.9), encoded by sdp:NCTC12225_02533.
- CDP + trdrd <-> dCDP + H2O + trdox in the cytosol. 2'-Deoxycytidine diphosphate:oxidized-thioredoxin 2'-oxidoreductase (EC 1.17.4.1), encoded by sdp:NCTC12225_02231 or pml:ATP_00187 or sdp:NCTC12225_02232.
- ATP + H+ + dCMP <-> ADP + dCDP in the cytosol. Cytidylate Kinase (EC 2.7.4.14, 2.7.4.25), encoded by ssd:SPSINT_1178.
- dCTP + Cytidine <-> CMP + H+ + dCDP in the cytosol. dCTP:cytidine 5'-phosphotransferase (EC 2.7.1.48), encoded by ssd:SPSINT_1375.
- ATP + dCDP <-> ADP + dCTP in the cytosol. Dcdp Phosphotransferase (EC 2.7.4.6), encoded by sdp:NCTC12225_01538.
- H2O + H+ + dCTP <-> NH3 + dUTP in the cytosol. Dctp Deaminase (EC 3.5.4.13), encoded by ssd:SPSINT_2168.
- dUTP + H2O -> dUMP + PPi + 2 H+ in the cytosol. Dutp Pyrophosphatase (EC 3.6.1.19, 3.6.1.23), encoded by syg:sync_2846 or ntr:B0W44_04475 or ssd:SPSINT_0852.
- H2O + dUMP -> Deoxyuridine + Phosphate in the cytosol. 5'-Nucleotidase (Dump) (EC 3.1.3.5), encoded by bsm:BSM4216_1279 or sdp:NCTC12225_02140 or cpip:CJF12_05395 or fsa:C5Q98_00870 or tco:Theco_1499 or bana:BARAN1_0251 or slz:B5P37_04080 or vpn:A21D_00711 or bthv:CQJ30_17140 or vcp:H9L18_06575.
- H2O + H+ + Deoxycytidine <-> NH3 + Deoxyuridine in the cytosol. Deoxycytidine aminohydrolase (EC 3.5.4.14, 3.5.4.5), encoded by sdp:NCTC12225_01438.
- ATP + Deoxyuridine <-> ADP + H+ + dUMP in the cytosol. ATP:deoxyuridine 5'-phosphotransferase (EC 2.7.1.21), encoded by sdt:SPSE_0707.
- 5-10-Methylenetetrahydrofolate + dUMP -> Dihydrofolate + dTMP in the cytosol. 5,10-Methylenetetrahydrofolate:dUMP C-methyltransferase (EC 2.1.1.45), encoded by sdp:NCTC12225_01572.
- dTMP + H2O -> Thymidine + Phosphate in the cytosol. 5'-nucleotidase (dTMP) (EC 3.1.3.35, 3.1.3.5), encoded by bsm:BSM4216_1279 or sdp:NCTC12225_02140 or cpip:CJF12_05395 or fsa:C5Q98_00870 or tco:Theco_1499 or bana:BARAN1_0251 or slz:B5P37_04080 or vpn:A21D_00711 or bthv:CQJ30_17140 or vcp:H9L18_06575.
- Thymidine + ATP <-> dTMP + ADP + H+ in the cytosol. ATP:thymidine 5'-phosphotransferase (EC 2.7.1.21), encoded by sdt:SPSE_0707.
- Phosphate + Thymidine <-> deoxyribose-1-phosphate + Thymine in the cytosol. Thymidine:Phosphate Deoxy-Alpha-D-Ribosyltransferase (EC 2.4.2.2, 2.4.2.4), encoded by sdp:NCTC12225_00753.
- 5-Methylcytosine + H2O + H+ <-> Thymine + NH3 in the cytosol. 5-Methylcytosine aminohydrolase (EC 3.5.4.1), encoded by sfa:Sfla_2548.
- Phosphate + Deoxyuridine <-> Uracil + deoxyribose-1-phosphate in the cytosol. deoxyuridine:orthophosphate 2-deoxy-D-ribosyltransferase (EC 2.4.2.1, 2.4.2.23, 2.4.2.3), encoded by sdp:NCTC12225_00753 or sdp:NCTC12225_00752.
- Uracil + PRPP -> PPi + H+ + UMP in the cytosol. UMP diphosphorylase (EC 2.4.2.9), encoded by ssd:SPSINT_0901 or ssd:SPSINT_1774.
- Phosphate + Uridine <-> Uracil + Ribose 1-phosphate in the cytosol. Uridine:Phosphate Alpha-D-Ribosyltransferase (EC 2.4.2.2, 2.4.2.3), encoded by sdp:NCTC12225_00753.
- Cytosine + Ribose 1-phosphate -> Phosphate + Cytidine in the cytosol. Cytidine:orthophosphate alpha-D-ribosyltransferase (EC 2.4.2.2), encoded by sdp:NCTC12225_00753.
- UTP + Cytidine <-> UDP + CMP + H+ in the cytosol. UTP:cytidine 5'-phosphotransferase (EC 2.7.1.48), encoded by ssd:SPSINT_1375.
- dUTP + Cytidine <-> CMP + H+ + dUDP in the cytosol. dUTP:cytidine 5'-phosphotransferase (EC 2.7.1.48), encoded by ssd:SPSINT_1375.
- UDP + trdrd <-> dUDP + H2O + trdox in the cytosol. 2'-Deoxyuridine 5'-diphosphate:oxidized-thioredoxin (EC 1.17.4.1), encoded by sdp:NCTC12225_02231 or pml:ATP_00187 or sdp:NCTC12225_02232.
- ATP + dUDP <-> ADP + dUTP in the cytosol. Dudp Phosphotransferase (EC 2.7.4.6), encoded by sdp:NCTC12225_01538.
- ATP + H+ + dUMP <-> ADP + dUDP in the cytosol. ATP:dUMP phosphotransferase (EC 2.7.4.4, 2.7.4.9), encoded by sdp:NCTC12225_02533.
- NADPH + H+ + trdox <-> NADP + trdrd in the cytosol. Thioredoxin Reductase (Nadph) (EC 1.6.4.5, 1.8.1.9), encoded by sphz:E3D81_00260 or ssd:SPSINT_0476 or sutk:FG381_06930 or ssd:SPSINT_1180 or nko:Niako_4574 or elm:ELI_0642 or kyr:CVV65_01460 or mkn:MKAN_27165 or taci:TDSAC_0959 or msal:DSM43276_02439.
- dGTP + Cytidine <-> CMP + H+ + dGDP in the cytosol. dGTP:cytidine 5'-phosphotransferase (EC 2.7.1.48), encoded by ssd:SPSINT_1375.
- ATP + Cytidine <-> ADP + CMP + H+ in the cytosol. ATP:cytidine 5'-phosphotransferase (EC 2.7.1.-, 2.7.1.213, 2.7.1.48), encoded by ssd:SPSINT_1375.
- GTP + Cytidine <-> GDP + CMP + H+ in the cytosol. GTP:cytidine 5'-phosphotransferase (EC 2.7.1.-, 2.7.1.48), encoded by ssd:SPSINT_1375.
- H2O + H+ + dCMP <-> NH3 + dUMP in the cytosol. Dcmp Aminohydrolase (EC 3.5.4.12), encoded by sdp:NCTC12225_01418.
- H2CO3 + H2O + 2 ATP + L-Glutamine -> 2 ADP + Phosphate + L-Glutamate + 2 H+ + Carbamoylphosphate in the cytosol. CARBPSYN-RXN (EC 6.3.5.5), encoded by slz:B5P37_10070 or ssd:SPSINT_0905 or haxi:HAALTHF_04080n.
- L-Aspartate + Carbamoylphosphate -> N-Carbamoyl-L-aspartate + Phosphate + H+ in the cytosol. ASPCARBTRANS-RXN (EC 2.1.3.2), encoded by sdp:NCTC12225_01844.
- H+ + N-Carbamoyl-L-aspartate <-> H2O + S-Dihydroorotate in the cytosol. Dihydroorotase (EC 3.5.2.3), encoded by ssd:SPSINT_0904.
- S-Dihydroorotate + NAD <-> Orotate + NADH + H+ in the cytosol. (S)-Dihydroorotate:Nad+ Oxidoreductase (EC 1.3.1.14, 1.3.3.2), encoded by ssd:SPSINT_0908.
- PPi + H+ + Orotidylic acid <-> PRPP + Orotate in the cytosol. OPRT (EC 2.4.2.10), encoded by sdp:NCTC12225_01837.
- ATP + CMP + H+ <-> ADP + CDP in the cytosol. Cytidylate Kinase (EC 2.7.4.14, 2.7.4.25), encoded by ssd:SPSINT_1178.
- ATP + CDP <-> ADP + CTP in the cytosol. ATP:CDP phosphotransferase (EC 2.7.4.6), encoded by sdp:NCTC12225_01538.
- H2O + CTP + H+ <-> NH3 + UTP in the cytosol. CTP aminohydrolase (EC 3.5.4.13), encoded by ssd:SPSINT_2168.
- ATP + L-Glutamine + UTP + H2O -> ADP + Phosphate + L-Glutamate + CTP + 2 H+ in the cytosol. CTP synthase (EC 6.3.4.2), encoded by ssd:SPSINT_1793 or hhm:BN341_18130.
- NH3 + ATP + UTP -> ADP + Phosphate + CTP + 2 H+ in the cytosol. Utp:Ammonia Ligase (Adp-Forming) (EC 6.3.4.2), encoded by ssd:SPSINT_1793 or hhm:BN341_18130.
- ATP + UDP <-> ADP + UTP in the cytosol. ATP:UDP phosphotransferase (EC 2.7.4.6), encoded by sdp:NCTC12225_01538.
- 2',3'-Cyclic UMP + H2O <-> 3'-UMP + H+ in the cytosol. 2',3'-Cyclic UMP 3'-nucleotidohydrolase (EC 3.1.4.16), encoded by slz:B5P37_04080 or sdp:NCTC12225_02027 or vpn:A21D_00711 or bthv:CQJ30_17140 or vcp:H9L18_06575.
- H2O + 3'-UMP -> Phosphate + Uridine in the cytosol. 3'-nucleotidase (3'-UMP) (EC 3.1.3.6), encoded by slz:B5P37_04080 or sdp:NCTC12225_02027 or vpn:A21D_00711 or bthv:CQJ30_17140 or vcp:H9L18_06575.
- 2',3'-Cyclic CMP + H2O <-> 3'-CMP + H+ in the cytosol. 2',3'-Cyclic CMP 3'-nucleotidohydrolase (EC 3.1.4.16), encoded by slz:B5P37_04080 or sdp:NCTC12225_02027 or vpn:A21D_00711 or bthv:CQJ30_17140 or vcp:H9L18_06575.
- H2O + 3'-CMP -> Phosphate + Cytidine in the cytosol. 3'-nucleotidase (3'-cMP) (EC 3.1.3.6), encoded by slz:B5P37_04080 or sdp:NCTC12225_02027 or vpn:A21D_00711 or bthv:CQJ30_17140 or vcp:H9L18_06575.
- (2Z)-3-(carbamoylamino)prop-2-eneperoxoic acid + H2O <-> (2Z)-3-aminoprop-2-eneperoxoic acid + H+ + Carbamate in the cytosol. (Z)-3-ureidoacrylate-peracid amidohydrolase (EC 3.5.1.-, 3.5.1.110), encoded by plw:D5F53_21160 or lep:Lepto7376_4057.
- (2Z)-3-(carbamoylamino)prop-2-enoate + H2O -> (2Z)-3-aminoprop-2-enoate + H+ + Carbamate in the cytosol. Ureidoacrylate Amidohydrolase (EC 3.5.1.110), encoded by plw:D5F53_21160 or lep:Lepto7376_4057.
- Orotidylic acid + H+ -> CO2 + UMP in the cytosol. ODCase (EC 4.1.1.23), encoded by ssd:SPSINT_0909.
- Cytosine + H2O + H+ -> NH3 + Uracil in the cytosol. Cytosine aminohydrolase (EC 3.5.4.1), encoded by sfa:Sfla_2548.
- 2'-Deoxy-5-hydroxymethylcytidine-5'-diphosphate + ATP <-> 2'-Deoxy-5-hydroxymethylcytidine-5'-triphosphate + ADP in the cytosol. Atp:2'-Deoxy-5-Hydroxymethylcytidine-5'-Diphosphate Phosphotransferase (EC 2.7.4.6), encoded by sdp:NCTC12225_01538.
- dCMP + H2O -> Deoxycytidine + Phosphate in the cytosol. 5'-Nucleotidase (Dcmp) (EC 3.1.3.-, 3.1.3.5), encoded by bsm:BSM4216_1279 or sdp:NCTC12225_02140 or cpip:CJF12_05395 or fsa:C5Q98_00870 or tco:Theco_1499 or bana:BARAN1_0251 or slz:B5P37_04080 or vpn:A21D_00711 or bthv:CQJ30_17140 or vcp:H9L18_06575.
- ATP + Deoxycytidine <-> ADP + H+ + dCMP in the cytosol. ATP:deoxycitidine 5'-phosphotransferase (EC 2.7.1.145, 2.7.1.74), encoded by sdp:NCTC12225_02431.

Genes: ssd:SPSINT_1793, hhm:BN341_18130, syg:sync_2846, ntr:B0W44_04475, ssd:SPSINT_0852, sdp:NCTC12225_01844, bsm:BSM4216_1279, sdp:NCTC12225_02140, cpip:CJF12_05395, fsa:C5Q98_00870, tco:Theco_1499, bana:BARAN1_0251, slz:B5P37_04080, vpn:A21D_00711, bthv:CQJ30_17140, vcp:H9L18_06575, sphz:E3D81_00260, ssd:SPSINT_0476, sutk:FG381_06930, ssd:SPSINT_1180, nko:Niako_4574, elm:ELI_0642, kyr:CVV65_01460, mkn:MKAN_27165, taci:TDSAC_0959, msal:DSM43276_02439, sdp:NCTC12225_02431, slz:B5P37_10070, ssd:SPSINT_0905, haxi:HAALTHF_04080n, sdp:NCTC12225_01572, ssd:SPSINT_0908, sdp:NCTC12225_01438, sdp:NCTC12225_01418, sdp:NCTC12225_02231, pml:ATP_00187, sdp:NCTC12225_02232, ssd:SPSINT_1178, sdp:NCTC12225_01758, sdt:SPSE_0707, sdp:NCTC12225_02027, ssd:SPSINT_1375, plw:D5F53_21160, lep:Lepto7376_4057, ssd:SPSINT_0901, ssd:SPSINT_1774, ssd:SPSINT_0909, sfa:Sfla_2548, sdp:NCTC12225_01538, ssd:SPSINT_2168, sdp:NCTC12225_00753, sdp:NCTC12225_00752, sdp:NCTC12225_01837, sdp:NCTC12225_02533, ssd:SPSINT_0904

Subsystem: Pyrimidine metabolism